One subsystem of blankName (bioengtaltech/eciYali5-GEM), a genome-scale metabolic model of Yarrowia lipolytica CLIB122: 29 reactions and 26 genes.

1. threonyl-tRNA synthetase
   ATP + L-threonine + tRNA(Thr) + 4.41098 prot_Q6CHF9 -> diphosphate + AMP + Thr-tRNA(Thr)_C14H24NO12PR2(C5H8O6PR)n  (cytoplasm)
   Genes: YALI0A09427g

2. threonyl-tRNA synthetase
   ATP + L-threonine + tRNA(Thr) + 5.05619 prot_Q6C234 -> diphosphate + AMP + Thr-tRNA(Thr)_C14H24NO12PR2(C5H8O6PR)n  (cytoplasm)
   Genes: YALI0F11231g

3. threonyl-tRNA synthetase
   ATP [mitochondrion] + L-threonine [mitochondrion] + tRNA(Thr), mitchondrial [mitochondrion] + 4.41098 prot_Q6CHF9 [cytoplasm] -> diphosphate [mitochondrion] + AMP [mitochondrion] + Thr-tRNA(Thr)_C14H24NO12PR2(C5H8O6PR)n [mitochondrion]
   Genes: YALI0A09427g

4. threonyl-tRNA synthetase
   ATP [mitochondrion] + L-threonine [mitochondrion] + tRNA(Thr), mitchondrial [mitochondrion] + 5.05619 prot_Q6C234 [cytoplasm] -> diphosphate [mitochondrion] + AMP [mitochondrion] + Thr-tRNA(Thr)_C14H24NO12PR2(C5H8O6PR)n [mitochondrion]
   Genes: YALI0F11231g

5. tyrosyl-tRNA synthetase
   ATP + L-tyrosine + tRNA(Tyr) + 2.62669 prot_Q6CBV3 -> diphosphate + AMP + Tyr-tRNA(Tyr)  (cytoplasm)
   Genes: YALI0C15224g

6. tyrosyl-tRNA synthetase
   ATP [mitochondrion] + L-tyrosine [mitochondrion] + tRNA(Tyr), mitchondrial [mitochondrion] + 0.263447 prot_Q6C474 [cytoplasm] -> diphosphate [mitochondrion] + AMP [mitochondrion] + Tyr-tRNA(Tyr) [mitochondrion]
   Genes: YALI0E29139g

7. alanyl-tRNA synthetase
   L-alanine + ATP + tRNA(Ala) + 0.242211 prot_Q6CFS9 -> diphosphate + Ala-tRNA(Ala)_C13H22NO11PR2(C5H8O6PR)n + AMP  (cytoplasm)
   Genes: YALI0B04180g

8. arginyl-tRNA synthetase
   ATP + L-arginine + tRNA(Arg) + 0.34731 prot_Q6C5H6 -> diphosphate + Arg-tRNA(Arg)_C21H33N9O11PR(C5H8O6PR)n + AMP  (cytoplasm)
   Genes: YALI0E17985g

9. arginyl-tRNA synthetase
   L-arginine [mitochondrion] + tRNA(Arg), mitchondrial [mitochondrion] + ATP [mitochondrion] + 0.34731 prot_Q6C5H6 [cytoplasm] -> diphosphate [mitochondrion] + Arg-tRNA(Arg)_C21H33N9O11PR(C5H8O6PR)n [mitochondrion] + AMP [mitochondrion]
   Genes: YALI0E17985g

10. Asparaginyl-tRNA synthetase
   ATP + L-asparagine + tRNA(Asn) + 1.60441 prot_Q6C6Z7 -> diphosphate + Asn-tRNA(Asn)_C14H23N2O12PR2(C5H8O6PR)n + AMP  (cytoplasm)
   Genes: YALI0E05005g

11. asparaginyl-tRNA synthetase, miotchondrial
   L-asparagine [mitochondrion] + tRNA(Asn), mitchondrial [mitochondrion] + ATP [mitochondrion] + 1.46238 prot_Q6C700 [cytoplasm] -> diphosphate [mitochondrion] + Asn-tRNA(Asn)_C14H23N2O12PR2(C5H8O6PR)n [mitochondrion] + AMP [mitochondrion]
   Genes: YALI0E04939g

12. Aspartyl-tRNA synthetase
   ATP + L-aspartate + tRNA(Asp) + 0.859834 prot_Q6C868 -> diphosphate + Asp-tRNA(Asp)_C14H22NO13PR2(C5H8O6PR)n + AMP  (cytoplasm)
   Genes: YALI0D22264g

13. Aspartyl-tRNA synthetase
   L-aspartate [mitochondrion] + tRNA(Asp), mitchondrial [mitochondrion] + ATP [mitochondrion] + 3.01368 prot_Q6C0A5 [cytoplasm] -> diphosphate [mitochondrion] + Asp-tRNA(Asp)_C14H22NO13PR2(C5H8O6PR)n [mitochondrion] + AMP [mitochondrion]
   Genes: YALI0F26433g

14. cysteinyl-tRNA synthetase
   ATP + L-cysteine + tRNA(Cys) + 0.16349 prot_Q6C909 -> diphosphate + Cys-tRNA(Cys)_C18H26N6O11PSR(C5H8O6PR)n + AMP  (cytoplasm)
   Genes: YALI0D15268g

15. glutaminyl-tRNA synthetase
   L-glutamine + ATP + tRNA(Gln) + 4.61993 prot_Q6CD53 -> diphosphate + Gln-tRNA(Gln)_C20H29N7O12PR(C5H8O6PR)n + AMP  (cytoplasm)
   Genes: YALI0C03674g

16. glutamyl-tRNA synthetase
   ATP + L-glutamate + tRNA(Glu) + 6.39553 prot_Q6C4A4 -> diphosphate + Glu-tRNA(Glu)_C20H28N6O13PR(C5H8O6PR)n + AMP  (cytoplasm)
   Genes: YALI0E28468g

17. glutamyl-tRNA synthetase
   L-glutamate [mitochondrion] + ATP [mitochondrion] + tRNA(Glu), mitchondrial [mitochondrion] + 7.41351 prot_Q6C5H9 [cytoplasm] -> diphosphate [mitochondrion] + AMP [mitochondrion] + Glu-tRNA(Glu)_C20H28N6O13PR(C5H8O6PR)n [mitochondrion]
   Genes: YALI0E17919g

18. glycyl-tRNA synthetase
   ATP + L-glycine + tRNA(Gly) + 5.83282 prot_Q6C5W5 -> diphosphate + Gly-tRNA(Gly)_C12H20NO11PR2(C5H8O6PR)n + AMP  (cytoplasm)
   Genes: YALI0E14597g

19. histidyl-tRNA synthetase
   ATP + L-histidine + tRNA(His) + 0.419875 prot_Q6C624 -> diphosphate + His-tRNA(His)_C16H24N3O11PR2(C5H8O6PR)n + AMP  (cytoplasm)
   Genes: YALI0E13123g

20. histidyl-tRNA synthetase
   ATP [mitochondrion] + L-histidine [mitochondrion] + tRNA(His), mitchondrial [mitochondrion] + 0.419875 prot_Q6C624 [cytoplasm] -> diphosphate [mitochondrion] + AMP [mitochondrion] + His-tRNA(His)_C16H24N3O11PR2(C5H8O6PR)n [mitochondrion]
   Genes: YALI0E13123g

21. lysyl-tRNA synthetase
   ATP + L-lysine + tRNA(Lys) + 0.406182 prot_Q6C1H2 -> diphosphate + Lys-tRNA(Lys) + AMP  (cytoplasm)
   Genes: YALI0F16291g

22. lysyl-tRNA synthetase
   ATP [mitochondrion] + L-lysine [mitochondrion] + tRNA(Lys), mitchondrial [mitochondrion] + 0.373894 prot_Q6C814 [cytoplasm] -> diphosphate [mitochondrion] + AMP [mitochondrion] + Lys-tRNA(Lys) [mitochondrion]
   Genes: YALI0D23639g

23. methionyl-tRNA synthetase
   ATP + L-methionine + tRNA(Met) + 0.927844 prot_Q6BZY8 -> diphosphate + Met-tRNA(Met)_C20H30N6O11PSR(C5H8O6PR)n + AMP  (cytoplasm)
   Genes: YALI0F29843g

24. methionyl-tRNA synthetase
   ATP [mitochondrion] + L-methionine [mitochondrion] + tRNA(Met), mitchondrial [mitochondrion] + 0.676389 prot_Q6CAE1 [cytoplasm] -> diphosphate [mitochondrion] + AMP [mitochondrion] + Met-tRNA(Met)_C20H30N6O11PSR(C5H8O6PR)n [mitochondrion]
   Genes: YALI0D03619g

25. phenylalanyl-tRNA synthetase
   ATP + L-phenylalanine + tRNA(Phe) + 0.0306859 prot_Q6C4X4 + 0.0255201 prot_Q6C8V7 -> diphosphate + AMP + Phe-tRNA(Phe)_C19H26NO11PR2(C5H8O6PR)n  (cytoplasm)
   Genes: YALI0E22979g and YALI0D16643g

26. phenylalanyl-tRNA synthetase
   ATP [mitochondrion] + L-phenylalanine [mitochondrion] + tRNA(Phe), mitchondrial [mitochondrion] + 0.0235098 prot_Q6CBI1 [cytoplasm] -> diphosphate [mitochondrion] + AMP [mitochondrion] + Phe-tRNA(Phe)_C19H26NO11PR2(C5H8O6PR)n [mitochondrion]
   Genes: YALI0C18535g

27. prolyl-tRNA synthetase
   ATP + L-proline + tRNA(Pro) + 0.822242 prot_Q6C6Z6 -> H+_p+1 + diphosphate + AMP + Pro-tRNA(Pro)  (cytoplasm)
   Genes: YALI0E05027g

28. seryl-tRNA synthetase
   ATP + L-serine + tRNA(Ser) + 3.71866 prot_Q6CFL2 -> diphosphate + AMP + Ser-tRNA(Ser)_C13H22NO12PR2(C5H8O6PR)n  (cytoplasm)
   Genes: YALI0B05918g

29. seryl-tRNA synthetase
   ATP + L-serine + tRNA(Ser) + 3.70983 prot_Q6C350 -> diphosphate + AMP + Ser-tRNA(Ser)_C13H22NO12PR2(C5H8O6PR)n  (cytoplasm)
   Genes: YALI0F02629g

Genes: YALI0A09427g, YALI0F11231g, YALI0C15224g, YALI0E29139g, YALI0B04180g, YALI0E17985g, YALI0E05005g, YALI0E04939g, YALI0D22264g, YALI0F26433g, YALI0D15268g, YALI0C03674g, YALI0E28468g, YALI0E17919g, YALI0E14597g, YALI0E13123g, YALI0F16291g, YALI0D23639g, YALI0F29843g, YALI0D03619g, YALI0E22979g, YALI0D16643g, YALI0C18535g, YALI0E05027g, YALI0B05918g, YALI0F02629g

Subsystem: Aminoacyl-tRNA biosynthesis